One subsystem of CG (cumbof/muODE), a genome-scale metabolic model of an organism or community that the file does not name: 4 reactions and 5 genes.

1. glycolaldehyde:NAD+ oxidoreductase, EC 1.2.1.21
   H2O + NAD + Glycolaldehyde <-> 2 H+ + NADH + Glycolate  (cytosol)
   Genes: CP102272_1_873

2. ATP:L-fuculose 1-phosphotransferase, EC 2.7.1.51
   ATP + L-Fuculose -> H+ + ADP + L-Fuculose1-phosphate  (cytosol)
   Genes: CP102272_1_2861

3. L-Fuculose-1-phosphate lactaldehyde-lyase, EC 4.1.2.17
   L-Fuculose1-phosphate <-> Glycerone-phosphate + L-Lactaldehyde  (cytosol)
   Genes: CP102272_1_1796 or CP102272_1_2706 or CP102272_1_3954

4. (S)-lactaldehyde:NAD+ oxidoreductase, EC 1.2.1.21
   H2O + NAD + L-Lactaldehyde -> 2 H+ + NADH + L-Lactate  (cytosol)
   Genes: CP102272_1_873

Subsystem: D-arabinose degradation I